Arginine and proline metabolism in Pseudomonas aeruginosa 152504
Subsystem of AGORA2 Pseudomonas aeruginosa 152504, a genome-scale metabolic model of Pseudomonas aeruginosa 152504, version 2.01. It holds 37 reactions and 50 genes.
Reactions are grouped by the subsystem they have in other AGORA2 strains.

1. trans-4-Hydroxy-L-proline 2-epimerase, EC 5.1.1.8
   trans-4-hydroxy-L-proline <=> cis-4-Hydroxy-D-proline  (cytoplasm)
   Genes: PA15_RS01150 or PA15_RS10670
   MetaNetX MNXR85052

2. cis-4-Hydroxy-D-proline:oxygen oxidoreductase (deaminating), EC 1.4.3.3
   cis-4-Hydroxy-D-proline + O2 => 1-Pyrroline-4-hydroxy-2-carboxylate + Hydrogen peroxide + proton  (cytoplasm)
   Genes: PA15_RS10675
   MetaNetX MNXR5468

3. 1-Pyrroline-4-hydroxy-2-carboxylate aminohydrolase (decyclizing), EC 3.5.4.22
   1-Pyrroline-4-hydroxy-2-carboxylate + Water + proton <=> 2,5-Dioxopentanoate + Ammonium  (cytoplasm)
   Genes: PA15_RS10745
   MetaNetX MNXR93752

4. 5-deoxyadenosine nuclosidase
   5-Deoxyadenosine + Water => 5-deoxyribose + Adenine  (cytoplasm)

5. Trans-aconitate methyltransferase, EC 2.1.1.144
   trans-Aconitate + S-Adenosyl-L-methionine => E-3-carboxy-2-pentenedioate 6-methyl ester + S-Adenosyl-L-homocysteine  (cytoplasm)
   Genes: PA15_RS00525
   MetaNetX MNXR441

6. acetylornithine transaminase, EC 2.6.1.11
   N(2)-acetyl-L-ornithine + 2-Oxoglutarate <=> 2-acetamido-5-oxopentanoate + L-glutamate  (cytoplasm)
   Genes: 983919.3.796_7.peg
   MetaNetX MNXR30610

7. glutamate 5-kinase, EC 2.7.2.11
   ATP + L-glutamate => ADP + L-Glutamate 5-phosphate  (cytoplasm)
   Genes: 983919.3.3328.peg
   MetaNetX MNXR32778

8. Glutamate-5-semialdehyde dehydrogenase, reversible, EC 1.2.1.41
   L-Glutamate 5-phosphate + proton + Nicotinamide adenine dinucleotide phosphate - reduced <=> L-Glutamate 5-semialdehyde + Nicotinamide adenine dinucleotide phosphate + hydrogenphosphate  (cytoplasm)
   Genes: 983919.3.3242.peg
   MetaNetX MNXR2454

9. ornithine transacetylase, EC 2.3.1.35
   N(2)-acetyl-L-ornithine + L-glutamate <=> N-acetyl-L-glutamate(2-) + Ornithine  (cytoplasm)
   Genes: 983919.3.2464_17.peg or 983919.3.2641_17.peg
   MetaNetX MNXR32051

10. acetylglutamate kinase, EC 2.7.2.8
   N-acetyl-L-glutamate(2-) + ATP => N-acetyl-L-gamma-glutamyl phosphate(3-) + ADP  (cytoplasm)
   Genes: 983919.3.2836_19_1.peg
   MetaNetX MNXR382

11. ornithine cyclodeaminase, EC 4.3.1.12
   Ornithine => Ammonium + L-proline  (cytoplasm)
   Genes: 983919.3.1440.peg
   MetaNetX MNXR83536

12. L-ProlineNADP+ 5-oxidoreductase, EC 1.5.1.2
   Nicotinamide adenine dinucleotide phosphate + L-proline <=> 1-Pyrroline-5-carboxylate + 2 proton + Nicotinamide adenine dinucleotide phosphate - reduced  (cytoplasm)
   Genes: PA15_RS15425
   MetaNetX MNXR7299

13. L-ProlineNAD+ 5-Oxidoreductase, EC 1.5.1.2, 1.5.99.8
   Nicotinamide adenine dinucleotide + L-proline => 1-Pyrroline-5-carboxylate + 2 proton + Nicotinamide adenine dinucleotide - reduced  (cytoplasm)
   Genes: PA15_RS15425
   Rhea 14108; KEGG R01248; MetaNetX MNXR102303

14. Proline Dehydrogenase, EC 1.5.-.-, 1.5.99.8
   Flavin adenine dinucleotide oxidized + L-proline => 1-Pyrroline-5-carboxylate + Flavin adenine dinucleotide reduced + proton  (cytoplasm)
   Genes: PA15_RS13580
   KEGG R10507; MetaNetX MNXR103187

15. ornithine transaminase, EC 2.6.1.13
   2-Oxoglutarate + Ornithine => L-Glutamate 5-semialdehyde + L-glutamate  (cytoplasm)
   MetaNetX MNXR32050

16. Adenosylmethionine Decarboxylase, EC 4.1.1.50
   S-Adenosyl-L-methionine + proton => S-Adenosylmethioninamine + Carbon dioxide  (cytoplasm)
   Genes: PA15_RS14195 or PA15_RS23220
   Rhea 15984; KEGG R00178; MetaNetX MNXR95455

17. allophanate hydrolase, EC 3.5.1.54
   Allophanate + Water + 3 proton => 2 Carbon dioxide + 2 Ammonium  (cytoplasm)
   Genes: (PA15_RS14915 or PA15_RS29160 or PA15_RS17280) and (PA15_RS29155 or PA15_RS17275 or PA15_RS14910)
   MetaNetX MNXR81667

18. amidase, EC 3.5.1.4
   4-Guanidinobutanamide + Water => 4-Guanidinobutanoate + Ammonium  (cytoplasm)
   Genes: PA15_RS05360 or PA15_RS07480 or PA15_RS06455
   MetaNetX MNXR81677

19. amidase, EC 3.5.1.4
   Water + 2-Phenylacetamide => Ammonium + phenylacetate  (cytoplasm)
   Genes: PA15_RS06455 or PA15_RS05360 or PA15_RS07480
   MetaNetX MNXR81678

20. amidase, EC 3.5.1.4
   Acetamide + Water => Acetate + Ammonium  (cytoplasm)
   Genes: PA15_RS06455 or PA15_RS07480 or PA15_RS05360
   MetaNetX MNXR81680

21. amidase, EC 3.5.1.4
   Acrylamide + Water => acrylate + Ammonium  (cytoplasm)
   Genes: PA15_RS05360 or PA15_RS07480 or PA15_RS06455
   MetaNetX MNXR81681

22. Arginine deiminase, EC 3.5.3.6
   L-arginine + Water => L-citrulline + Ammonium  (cytoplasm)
   Genes: PA15_RS25485
   MetaNetX MNXR81722

23. arginine decarboxylase, EC 4.1.1.19
   L-arginine + proton => agmatinium(2+) + Carbon dioxide  (cytoplasm)
   Genes: PA15_RS23570
   MetaNetX MNXR778

24. Agmantine deiminase, EC 3.5.3.12
   agmatinium(2+) + Water => N-Carbamoylputrescine + Ammonium  (cytoplasm)
   Genes: PA15_RS10895 or PA15_RS15955
   MetaNetX MNXR81576

25. Arginine succinyltransferase, EC 2.3.1.109
   L-arginine + Succinyl-CoA => Coenzyme A + proton + N2-Succinyl-L-arginine  (cytoplasm)
   Genes: PA15_RS12955
   MetaNetX MNXR879

26. Succinylarginine dihydrolase, EC 2.6.1.69
   2 Water + 2 proton + N2-Succinyl-L-arginine => Carbon dioxide + 2 Ammonium + N2-Succinyl-L-ornithine  (cytoplasm)
   Genes: PA15_RS12945
   MetaNetX MNXR84149

27. Succinylornithine transaminase, EC 2.6.1.81
   2-Oxoglutarate + N2-Succinyl-L-ornithine => L-glutamate + N2-Succinyl-L-glutamate 5-semialdehyde  (cytoplasm)
   Genes: PA15_RS12965
   MetaNetX MNXR32423

28. Succinylglutamic semialdehyde dehydrogenase, EC 1.2.1.71
   Water + Nicotinamide adenine dinucleotide + N2-Succinyl-L-glutamate 5-semialdehyde => 2 proton + Nicotinamide adenine dinucleotide - reduced + N2-Succinyl-L-glutamate  (cytoplasm)
   Genes: PA15_RS12950
   MetaNetX MNXR4831

29. Succinylglutamate desuccinylase, EC 3.5.1.96
   Water + N2-Succinyl-L-glutamate => L-glutamate + Succinate  (cytoplasm)
   Genes: PA15_RS12935
   MetaNetX MNXR32394

30. Carbamate kinase, EC 2.7.2.2
   ATP + Carbon dioxide + Ammonium <=> ADP + Carbamoyl phosphate + 2 proton  (cytoplasm)
   Genes: PA15_RS25495
   MetaNetX MNXR81878

31. L-Erythro-4-Hydroxyglutamate:2-Oxoglutarate Aminotransferase, EC 2.6.1.1
   2-Oxoglutarate + erythro-4-hydroxy-L-glutamate(1-) => 4-hydroxy-2-oxoglutarate(2-) + L-glutamate  (cytoplasm)
   Genes: PA15_RS21220 or PA15_RS19845 or PA15_RS13090 or PA15_RS26700
   MetaNetX MNXR33771

32. 2-dehydro-3-deoxy-phosphogluconate aldolase, EC 4.1.2.14
   4-hydroxy-2-oxoglutarate(2-) <=> glyoxylate + Pyruvate  (cytoplasm)
   Genes: (PA15_RS04120 or PA15_RS04360) and (PA15_RS04360 or PA15_RS04120)
   MetaNetX MNXR1487

33. methylthioadenosine nucleosidase, EC 3.2.2.16
   5-Methylthioadenosine + Water => 5-Methylthio-D-ribose + Adenine  (cytoplasm)
   MetaNetX MNXR3638

34. 5-Methylthioribose-1-Phosphate Isomerase, EC 5.3.1.23
   5-Methylthio-5-deoxy-D-ribose 1-phosphate <=> 5-Methylthio-5-deoxy-D-ribulose 1-phosphate  (cytoplasm)
   Genes: PA15_RS04300
   Rhea 19992; KEGG R04420; MetaNetX MNXR101759

35. 5-Methylthio-5-Deoxy-D-Ribulose 1-Phosphate Dehydratase, EC 4.2.1.109
   5-Methylthio-5-deoxy-D-ribulose 1-phosphate => 2,3-diketo-5-methylthio-1-phosphopentane + Water  (cytoplasm)
   Genes: PA15_RS26865
   Rhea 15552; KEGG R07392; MetaNetX MNXR101445

36. Proline dehydrogenase (trans-4-Hydroxy-L-proline), EC 1.5.99.8
   trans-4-hydroxy-L-proline + Flavin adenine dinucleotide oxidized <=> L-1-Pyrroline-3-hydroxy-5-carboxylate + Flavin adenine dinucleotide reduced + proton  (cytoplasm)
   Genes: PA15_RS13580
   MetaNetX MNXR85051

37. urease, EC 3.5.1.5
   Water + 2 proton + Urea => Carbon dioxide + 2 Ammonium  (cytoplasm)
   Genes: (PA15_RS23700 and PA15_RS23710 and PA15_RS23715) or (PA15_RS23695 and PA15_RS23840 and PA15_RS23835 and PA15_RS23845)
   MetaNetX MNXR84402